Reactions with no subsystem in an organism or community that the file does not name (part 1 of 2)
Subsystem of MEint4252_SEED_model (celawson87/reverseEcology), a genome-scale metabolic model of an organism or community that the file does not name. It holds 194 reactions and 118 genes.

- H+ + H2O + met-L-ala-L ⇌ L-Methionine + L-Alanine in the cytosol_0. aminopeptidase, encoded by kb|g.261699.CDS.254 or kb|g.261699.CDS.760.
- H2O + ala-L-Thr-L ⇌ L-Threonine + L-Alanine in the cytosol_0. aminopeptidase, encoded by kb|g.261699.CDS.254 or kb|g.261699.CDS.760.
- H2O + ala-L-glu-L ⇌ L-Glutamate + L-Alanine in the cytosol_0. aminopeptidase, encoded by kb|g.261699.CDS.254 or kb|g.261699.CDS.760.
- H2O + gly-glu-L ⇌ L-Glutamate + Glycine in the cytosol_0. aminopeptidase, encoded by kb|g.261699.CDS.254 or kb|g.261699.CDS.760.
- 4-Hydroxy-L-glutamate + 2-Oxoglutarate ⇌ 4-Hydroxy-2-oxoglutarate + L-Glutamate in the cytosol_0. 4-Hydroxy-L-glutamate:2-oxoglutarate aminotransferase (EC 2.6.1.23), encoded by kb|g.261699.CDS.212 or kb|g.261699.CDS.1028.
- 10-Formyltetrahydrofolate + ATP + L-Glutamate → H+ + Phosphate + ADP + 10-Formyl-THF-L-glutamate in the cytosol_0. 10-Formyltetrahydrofolate:L-glutamate ligase (ADP-forming) (EC 6.3.2.17), encoded by kb|g.261699.CDS.578 and kb|g.261699.CDS.578.
- 0.010648 Dianteisoheptadecanoylphosphatidylglycerol + 0.00309647 FAD + 0.00309647 2-Demethylmenaquinone 8 + 0.241799 L-Isoleucine + 0.50987 Glycine + 0.010648 Diisoheptadecanoylphosphatidylethanolamine + 0.00309647 NADP + 0.427934 L-Alanine + Protein biosynthesis + 0.0761465 L-Cysteine + 0.010648 Diisoheptadecanoylphosphatidylglycerol + 0.00309647 Zn2+ + 0.0250106 core oligosaccharide lipid A + 35.5403 H2O + 0.127801 L-Methionine + 0.154519 L-Phenylalanine + 0.0143814 dGTP + 0.0250106 Peptidoglycan polymer (n subunits) + 0.120677 L-Tyrosine + 0.00309647 CoA + 0.010648 Dianteisoheptadecanoylphosphatidylethanolamine + 0.00309647 Siroheme + 0.135407 GTP + 0.00309647 Cl- + 0.00309647 5-Methyltetrahydrofolate + 0.184355 L-Proline + 0.0908319 UTP + 0.00309647 Tetrahydrofolate + 0.00309647 Cu2+ + 0.352233 L-Valine + 0.010648 Stearoylcardiolipin (B. subtilis) + 0.00309647 10-Formyltetrahydrofolate + 0.375389 L-Leucine + 0.00309647 Spermidine + 0.00309647 Mn2+ + 0.00309647 Mg + 0.200831 L-Aspartate + 0.211073 L-Threonine + 0.285438 L-Lysine + 0.00309647 Putrescine + 0.00309647 Sulfate + 0.010648 Phosphatidylglycerol dioctadecanoyl + 0.010648 Isoheptadecanoylcardiolipin (B. subtilis) + 0.0792636 L-Histidine + 0.0472019 L-Tryptophan + RNA transcription + 0.00309647 TPP + 0.200831 L-Asparagine + 0.0250106 Bactoprenyl diphosphate + 0.179456 L-Serine + 0.219088 L-Glutamine + DNA replication + 0.00309647 Riboflavin + 0.00309647 Ca2+ + 0.0143814 dCTP + 0.00309647 Fe2+ + 0.010648 Anteisoheptadecanoylcardiolipin (B. subtilis) + 0.00309647 GSH + 0.00309647 Pyridoxal phosphate + 0.00309647 NAD + 0.00309647 Calomide + 0.00309647 Menaquinone 8 + 0.0176616 TTP + 0.00309647 Co2+ + 0.00309647 K+ + 0.0176616 dATP + 0.00309647 Ubiquinone-8 + 40.1102 ATP + 0.00309647 fe3 + 0.00309647 ACP + 0.00309647 S-Adenosyl-L-methionine + 0.0841036 CTP + 0.010648 phosphatidylethanolamine dioctadecanoyl + 0.246697 L-Arginine + 0.00309647 Heme + 0.219088 L-Glutamate → 40 ADP + 0.0250106 Peptidoglycan polymer (n-1 subunits) + 0.00309647 Dimethylbenzimidazole + 40 H+ + 0.00309647 Cobinamide + 0.00309647 apo-ACP + Biomass + 0.484604 PPi + 39.9969 Phosphate in the cytosol_0. GramNegativeBiomass auto biomass, no gene assigned.
- Peptidoglycan polymer (n-1 subunits) + Undecaprenyl-diphospho-N-acetylmuramoyl--N-acetylglucosamine-L-ala-D-glu-meso-2-6-diaminopimeloyl-D-ala-D-ala ⇌ Bactoprenyl diphosphate + Peptidoglycan polymer (n subunits) in the cytosol_0. Peptidoglycan subunit synthesis, encoded by kb|g.261699.CDS.361.
- gly-asp-L + H2O ⇌ L-Aspartate + Glycine in the cytosol_0. aminopeptidase (EC 3.4.13.18), encoded by kb|g.261699.CDS.254 or kb|g.261699.CDS.760.
- Gly-Cys + H2O ⇌ L-Cysteine + Glycine in the cytosol_0. Gly-Cys aminopeptidase (EC 3.4.11.2), encoded by kb|g.261699.CDS.254 or kb|g.261699.CDS.760.
- gly-asn-L + H2O ⇌ L-Asparagine + Glycine in the cytosol_0. aminopeptidase, encoded by kb|g.261699.CDS.254 or kb|g.261699.CDS.760.
- Gly-Leu + H2O ⇌ L-Leucine + Glycine in the cytosol_0. Gly-Leu aminopeptidase (EC 3.4.11.2), encoded by kb|g.261699.CDS.254 or kb|g.261699.CDS.760.
- H2O + L-alanylglycine ⇌ L-Alanine + Glycine in the cytosol_0. aminopeptidase (EC 3.4.13.18), encoded by kb|g.261699.CDS.254 or kb|g.261699.CDS.760.
- H2O + Gly-Gln ⇌ L-Glutamine + Glycine in the cytosol_0. aminopeptidase (EC 3.4.13.18), encoded by kb|g.261699.CDS.254 or kb|g.261699.CDS.760.
- Gly-Phe + H2O ⇌ L-Phenylalanine + Glycine in the cytosol_0. Gly-Phe aminopeptidase (EC 3.4.11.2), encoded by kb|g.261699.CDS.254 or kb|g.261699.CDS.760.
- H2O + Gly-Tyr ⇌ L-Tyrosine + Glycine in the cytosol_0. Gly-Try aminopeptidase (EC 3.4.11.2), encoded by kb|g.261699.CDS.254 or kb|g.261699.CDS.760.
- Gly-Met + H2O ⇌ L-Methionine + Glycine in the cytosol_0. aminopeptidase (EC 3.4.13.18), encoded by kb|g.261699.CDS.254 or kb|g.261699.CDS.760.
- ATP + 1-deoxy-D-xylulose5-phosphate + L-Tyrosine + L-Cysteine → 4-Hydroxy-benzylalcohol + AMP + 4-Methyl-5--2-phosphoethyl-thiazole + L-Alanine + H2O + CO2 + PPi in the cytosol_0. thiazole phosphate synthesis, encoded by kb|g.261699.CDS.266 and unknown genes.
- H2O + ala-L-asp-L ⇌ L-Aspartate + L-Alanine in the cytosol_0. aminopeptidase (EC 3.4.13.18), encoded by kb|g.261699.CDS.254 or kb|g.261699.CDS.760.
- H2O + Ala-His ⇌ L-Histidine + L-Alanine in the cytosol_0. aminopeptidase (EC 3.4.13.18), encoded by kb|g.261699.CDS.254 or kb|g.261699.CDS.760.
- H2O + Ala-Gln ⇌ L-Glutamine + L-Alanine in the cytosol_0. aminopeptidase (EC 3.4.13.18), encoded by kb|g.261699.CDS.254 or kb|g.261699.CDS.760.
- Isopentadecanoyllipoteichoic acid (n=24), linked, unsubstituted + 24 UDP-glucose ⇌ Isopentadecanoyllipoteichoic acid (n=24), linked, glucose substituted + 24 UDP in the cytosol_0. isopentadecanoyl-lipoteichoic acid synthesis (n=24), linked, glucose substituted (EC 2.4.1.52), encoded by kb|g.261699.CDS.749.
- 2 Isobutyryl-CoA + O2 → 2 Methacrylyl-CoA + 2 H2O in the cytosol_0. 2-Methylpropanoyl-CoA:oxygen 2,3-oxidoreductase (EC 1.3.99.2), encoded by kb|g.261699.CDS.638.
- H+ + NADH + 10-methyl-trans-undec-2-enoyl-ACP → NAD + 10-methyl-undecanoyl-ACP in the cytosol_0. 10-methyl-trans-undec-2-enoyl-ACP:NAD+ oxidoreductase (A-specific) (EC 1.3.1.0), encoded by kb|g.261699.CDS.90.
- H+ + Malonyl-acyl-carrierprotein- + 10-methyl-undecanoyl-ACP → 12-methyl-3-oxo-tridecanoyl-ACP + ACP + CO2 in the cytosol_0. 10-methyl-undecanoyl-ACP:malonyl-[acyl-carrier-protein] C-acyltransferase (decarboxylating) (EC 2.3.1.0), encoded by kb|g.261699.CDS.1107 and kb|g.261699.CDS.1105.
- ACP + Isobutyryl-CoA ⇌ CoA + isobutyryl-ACP in the cytosol_0. 2-methylpropionyl-CoA:[acyl-carrier-protein] transferase (EC 2.3.1.0), encoded by kb|g.261699.CDS.1108.
- H+ + Malonyl-acyl-carrierprotein- + isobutyryl-ACP → ACP + CO2 + 4-methyl-3-oxo-pentanoyl-ACP in the cytosol_0. 2-methylpropionyl-ACP:malonyl-[acyl-carrier-protein] C-acyltransferase (decarboxylating) (EC 2.3.1.0), encoded by kb|g.261699.CDS.1107 and kb|g.261699.CDS.1105.
- 13-methyl-tetra-decanoyl-ACP + CoA ⇌ ACP + fa3coa in the cytosol_0. 13-methyl-tetra-decanoyl-ACP:[acyl-carrier-protein] transferase (EC 2.3.1.0), encoded by kb|g.261699.CDS.1108.
- 1-isopentadecanoyl-sn-glycerol 3-phosphate + fa3coa → 1,2-diisopentadecanoyl-sn-glycerol 3-phosphate + CoA in the cytosol_0. isopentadecanoyl-1-acylglycerol-3-phosphate O-acyltransferase (EC 2.3.1.51), encoded by kb|g.261699.CDS.743 or kb|g.261699.CDS.595.
- 1,2-diisopentadecanoyl-sn-glycerol 3-phosphate + CTP ⇌ PPi + CDP-1,2-diisopentadecanoylglycerol in the cytosol_0. isopentadecanoyl-phosphatidate cytidylyltransferase (EC 2.7.7.41), encoded by kb|g.261699.CDS.120.
- Glycerol-3-phosphate + CDP-1,2-diisopentadecanoylglycerol ⇌ Diisopentadecanoylphosphatidylglycerophosphate + CMP in the cytosol_0. isopentadecanoyl-CDPdiacylglycerol:sn-glycerol-3-phosphate 3-phosphatidyltransferase (EC 2.7.8.5), encoded by kb|g.261699.CDS.1047 or kb|g.261699.CDS.980 or kb|g.261699.CDS.156.
- 14-methyl-hexa-decanoyl-ACP + CoA ⇌ fa12coa + ACP in the cytosol_0. 14-methyl-hexa-decanoyl-ACP:[acyl-carrier-protein] transferase (EC 2.3.1.0), encoded by kb|g.261699.CDS.1108.
- 1-anteisoheptadecanoyl-sn-glycerol 3-phosphate + fa12coa → 1,2-dianteisoheptadecanoyl-sn-glycerol 3-phosphate + CoA in the cytosol_0. anteisoheptadecanoyl-1-acylglycerol-3-phosphate O-acyltransferase (EC 2.3.1.51), encoded by kb|g.261699.CDS.743 or kb|g.261699.CDS.595.
- 1,2-dianteisoheptadecanoyl-sn-glycerol 3-phosphate + CTP ⇌ CDP-1,2-dianteisoheptadecanoylglycerol + PPi in the cytosol_0. anteisoheptadecanoyl-phosphatidate cytidylyltransferase (EC 2.7.7.41), encoded by kb|g.261699.CDS.120.
- CDP-1,2-dianteisoheptadecanoylglycerol + Glycerol-3-phosphate ⇌ Dianteisoheptadecanoylphosphatidylglycerophosphate + CMP in the cytosol_0. anteisoheptadecanoyl-CDPdiacylglycerol:sn-glycerol-3-phosphate 3-phosphatidyltransferase (EC 2.7.8.5), encoded by kb|g.261699.CDS.1047 or kb|g.261699.CDS.980 or kb|g.261699.CDS.156.
- Octodecanoyl-ACP + CoA ⇌ ACP + strcoa in the cytosol_0. stearyl-ACP:[acyl-carrier-protein] transferase (EC 2.3.1.3), encoded by kb|g.261699.CDS.1108.
- 1-octadecanoyl-sn-glycerol 3-phosphate + strcoa → 1,2-dioctadecanoyl-sn-glycerol 3-phosphate + CoA in the cytosol_0. stearoyl-1-acylglycerol-3-phosphate O-acyltransferase (EC 2.3.1.51), encoded by kb|g.261699.CDS.743 or kb|g.261699.CDS.595.
- 1,2-dioctadecanoyl-sn-glycerol 3-phosphate + CTP ⇌ CDP-1,2-dioctadecanoylglycerol + PPi in the cytosol_0. CDP-diacylglycerol synthetase (n-C18:0) (EC 2.7.7.41), encoded by kb|g.261699.CDS.120.
- CDP-1,2-dioctadecanoylglycerol + Glycerol-3-phosphate ⇌ Phosphatidylglycerophosphate dioctadecanoyl + CMP in the cytosol_0. Phosphatidylglycerol synthase (n-C18:0) (EC 2.7.8.5), encoded by kb|g.261699.CDS.1047 or kb|g.261699.CDS.980 or kb|g.261699.CDS.156.
- ACP + Isovaleryl-CoA ⇌ isovaleryl-ACP + CoA in the cytosol_0. 3-methylbutanoyl-CoA:[acyl-carrier-protein] transferase (EC 2.3.1.0), encoded by kb|g.261699.CDS.1108.
- H+ + isovaleryl-ACP + Malonyl-acyl-carrierprotein- → 5-methyl-3-oxo-hexanoyl-ACP + ACP + CO2 in the cytosol_0. 3-methylbutanoyl-ACP:malonyl-[acyl-carrier-protein] C-acyltransferase (decarboxylating) (EC 2.3.1.0), encoded by kb|g.261699.CDS.1107 and kb|g.261699.CDS.1105.
- 14-methyl-pentadecanoyl-ACP + CoA ⇌ ACP + fa6coa in the cytosol_0. 14-methyl-pentadecanoyl-ACP:[acyl-carrier-protein] transferase (EC 2.3.1.0), encoded by kb|g.261699.CDS.1108.
- 1-isohexadecanoyl-sn-glycerol 3-phosphate + fa6coa → 1,2-diisohexadecanoyl-sn-glycerol 3-phosphate + CoA in the cytosol_0. isohexadecanoyl-1-acylglycerol-3-phosphate O-acyltransferase (EC 2.3.1.51), encoded by kb|g.261699.CDS.743 or kb|g.261699.CDS.595.
- 1,2-diisohexadecanoyl-sn-glycerol 3-phosphate + CTP ⇌ CDP-1,2-diisohexadecanoylglycerol + PPi in the cytosol_0. isohexadecanoyl-phosphatidate cytidylyltransferase (EC 2.7.7.41), encoded by kb|g.261699.CDS.120.
- CDP-1,2-diisohexadecanoylglycerol + Glycerol-3-phosphate ⇌ Diisohexadecanoylphosphatidylglycerophosphate + CMP in the cytosol_0. isohexadecanoyl-CDPdiacylglycerol:sn-glycerol-3-phosphate 3-phosphatidyltransferase (EC 2.7.8.5), encoded by kb|g.261699.CDS.1047 or kb|g.261699.CDS.980 or kb|g.261699.CDS.156.
- 12-methyl-tridecanoyl-ACP + CoA ⇌ ACP + fa1coa in the cytosol_0. 12-methyl-tridecanoyl-ACP:[acyl-carrier-protein] transferase (EC 2.3.1.0), encoded by kb|g.261699.CDS.1108.
- 1-isotetradecanoyl-sn-glycerol 3-phosphate + fa1coa → CoA + 1,2-diisotetradecanoyl-sn-glycerol 3-phosphate in the cytosol_0. isotetradecanoyl-1-acylglycerol-3-phosphate O-acyltransferase (EC 2.3.1.51), encoded by kb|g.261699.CDS.743 or kb|g.261699.CDS.595.
- 1,2-diisotetradecanoyl-sn-glycerol 3-phosphate + CTP ⇌ CDP-1,2-diisotetradecanoylglycerol + PPi in the cytosol_0. isotetradecanoyl-phosphatidate cytidylyltransferase (EC 2.7.7.41), encoded by kb|g.261699.CDS.120.
- Glycerol-3-phosphate + CDP-1,2-diisotetradecanoylglycerol ⇌ Diisotetradecanoylphosphatidylglycerophosphate + CMP in the cytosol_0. isotetradecanoyl-CDPdiacylglycerol:sn-glycerol-3-phosphate 3-phosphatidyltransferase (EC 2.7.8.5), encoded by kb|g.261699.CDS.1047 or kb|g.261699.CDS.980 or kb|g.261699.CDS.156.
- 12-methyl-tetra-decanoyl-ACP + CoA ⇌ ACP + fa4coa in the cytosol_0. 12-methyl-tetra-decanoyl-ACP:[acyl-carrier-protein] transferase (EC 2.3.1.0), encoded by kb|g.261699.CDS.1108.
- fa4coa + 1-anteisopentadecanoyl-sn-glycerol 3-phosphate → 1,2-dianteisopentadecanoyl-sn-glycerol 3-phosphate + CoA in the cytosol_0. anteisopentadecanoyl-1-acylglycerol-3-phosphate O-acyltransferase (EC 2.3.1.51), encoded by kb|g.261699.CDS.743 or kb|g.261699.CDS.595.
- 1,2-dianteisopentadecanoyl-sn-glycerol 3-phosphate + CTP ⇌ PPi + CDP-1,2-dianteisopentadecanoylglycerol in the cytosol_0. anteisopentadecanoyl-phosphatidate cytidylyltransferase (EC 2.7.7.41), encoded by kb|g.261699.CDS.120.
- Glycerol-3-phosphate + CDP-1,2-dianteisopentadecanoylglycerol ⇌ Dianteisopentadecanoylphosphatidylglycerophosphate + CMP in the cytosol_0. anteisopentadecanoyl-CDPdiacylglycerol:sn-glycerol-3-phosphate 3-phosphatidyltransferase (EC 2.7.8.5), encoded by kb|g.261699.CDS.1047 or kb|g.261699.CDS.980 or kb|g.261699.CDS.156.
- ACP + 2-Methylbutyryl-CoA ⇌ 2-methylbutyryl-ACP + CoA in the cytosol_0. 2-methylbutanoyl-CoA:[acyl-carrier-protein] transferase (EC 2.3.1.0), encoded by kb|g.261699.CDS.1108.
- H+ + 2-methylbutyryl-ACP + Malonyl-acyl-carrierprotein- → 4-methyl-3-oxo-hexanoyl-ACP + ACP + CO2 in the cytosol_0. 4-methyl-3-oxo-hexanoyl-ACP:malonyl-[acyl-carrier-protein] C-acyltransferase (decarboxylating) (EC 2.3.1.0), encoded by kb|g.261699.CDS.1107 and kb|g.261699.CDS.1105.
- CoA + Myristoyl-ACP ⇌ ACP + Myristoyl-CoA in the cytosol_0. tetradecanoyl-ACP:[acyl-carrier-protein] transferase (EC 2.3.1.1), encoded by kb|g.261699.CDS.1108.
- 1-tetradecanoyl-sn-glycerol 3-phosphate + Myristoyl-CoA → 1,2-ditetradecanoyl-sn-glycerol 3-phosphate + CoA in the cytosol_0. myristoyl-1-acylglycerol-3-phosphate O-acyltransferase (EC 2.3.1.51), encoded by kb|g.261699.CDS.743 or kb|g.261699.CDS.595.
- 1,2-ditetradecanoyl-sn-glycerol 3-phosphate + CTP ⇌ CDP-1,2-ditetradecanoylglycerol + PPi in the cytosol_0. CDP-diacylglycerol synthetase (n-C14:0) (EC 2.7.7.41), encoded by kb|g.261699.CDS.120.
- CDP-1,2-ditetradecanoylglycerol + Glycerol-3-phosphate ⇌ Phosphatidylglycerophosphate ditetradecanoyl + CMP in the cytosol_0. Phosphatidylglycerol synthase (n-C14:0) (EC 2.7.8.5), encoded by kb|g.261699.CDS.1047 or kb|g.261699.CDS.980 or kb|g.261699.CDS.156.
- 15-methyl-hexa-decanoyl-ACP + CoA ⇌ ACP + fa11coa in the cytosol_0. 15-methyl-hexa-decanoyl-ACP:[acyl-carrier-protein] transferase (EC 2.3.1.0), encoded by kb|g.261699.CDS.1108.
- fa11coa + 1-isoheptadecanoyl-sn-glycerol 3-phosphate → 1,2-diisoheptadecanoyl-sn-glycerol 3-phosphate + CoA in the cytosol_0. isoheptadecanoyl-1-acylglycerol-3-phosphate O-acyltransferase (EC 2.3.1.51), encoded by kb|g.261699.CDS.743 or kb|g.261699.CDS.595.
- 1,2-diisoheptadecanoyl-sn-glycerol 3-phosphate + CTP ⇌ CDP-1,2-diisoheptadecanoylglycerol + PPi in the cytosol_0. isoheptadecanoyl-phosphatidate cytidylyltransferase (EC 2.7.7.41), encoded by kb|g.261699.CDS.120.
- CDP-1,2-diisoheptadecanoylglycerol + Glycerol-3-phosphate ⇌ Diisoheptadecanoylphosphatidylglycerophosphate + CMP in the cytosol_0. isoheptadecanoyl-CDPdiacylglycerol:sn-glycerol-3-phosphate 3-phosphatidyltransferase (EC 2.7.8.5), encoded by kb|g.261699.CDS.1047 or kb|g.261699.CDS.980 or kb|g.261699.CDS.156.
- 4-methyl-3-oxo-hexanoyl-ACP + H+ + NADPH ⇌ NADP + 4-methyl-3-hydroxy-hexanoyl-ACP in the cytosol_0. 4-methyl-3-oxo-hexanoyl-ACP:NADP+ oxidoreductase (EC 1.1.1.0), encoded by kb|g.261699.CDS.237 or kb|g.261699.CDS.99 or kb|g.261699.CDS.96 or kb|g.261699.CDS.687 or kb|g.261699.CDS.89 or kb|g.261699.CDS.1037 or kb|g.261699.CDS.1033.
- 5-methyl-3-oxo-hexanoyl-ACP + H+ + NADPH ⇌ NADP + 5-methyl-3-hydroxy-hexanoyl-ACP in the cytosol_0. 5-methyl-3-oxo-hexanoyl-ACP:NADP+ oxidoreductase (EC 1.1.1.0), encoded by kb|g.261699.CDS.237 or kb|g.261699.CDS.99 or kb|g.261699.CDS.96 or kb|g.261699.CDS.687 or kb|g.261699.CDS.89 or kb|g.261699.CDS.1037 or kb|g.261699.CDS.1033.
- H+ + 4-methyl-3-oxo-pentanoyl-ACP + NADPH ⇌ NADP + 4-methyl-3-hydroxy-pentanoyl-ACP in the cytosol_0. 4-methyl-3-oxo-pentanoyl-ACP:NADP+ oxidoreductase (EC 1.1.1.0), encoded by kb|g.261699.CDS.237 or kb|g.261699.CDS.99 or kb|g.261699.CDS.96 or kb|g.261699.CDS.687 or kb|g.261699.CDS.89 or kb|g.261699.CDS.1037 or kb|g.261699.CDS.1033.
- 12-methyl-3-oxo-tridecanoyl-ACP + H+ + NADPH ⇌ NADP + 12-methyl-3-hydroxy-tridecanoyl-ACP in the cytosol_0. 12-methyl-3-oxo-tridecanoyl-ACP:NADP+ oxidoreductase (EC 1.1.1.0), encoded by kb|g.261699.CDS.237 or kb|g.261699.CDS.99 or kb|g.261699.CDS.96 or kb|g.261699.CDS.687 or kb|g.261699.CDS.89 or kb|g.261699.CDS.1037 or kb|g.261699.CDS.1033.
- ATP + AIR + H2CO3 → 5'-Phosphoribosyl-4-carboxy-5-aminoimidazole + H+ + Phosphate + ADP in the cytosol_0. NCAIR synthetase and NCAIR mutase, encoded by kb|g.261699.CDS.245 and kb|g.261699.CDS.244.
- Prenol-45n teichoic acid + 45 UDP-glucose ⇌ 45 UDP + Prenol-45n teichoic acid-glucose substituted in the cytosol_0. Poly(glycerol-phosphate) alpha-glucosyltransferase (EC 2.4.1.52), encoded by kb|g.261699.CDS.749.
- H+ + hexadecanoyl-acp + Malonyl-acyl-carrierprotein- → ACP + CO2 + 3-Oxooctodecanoyl-ACP in the cytosol_0. 3-Oxooctodecanoyl-ACP:malonyl-[acyl-carrier-protein] C-acyltransferase (decarboxylating) (EC 2.3.1.0), encoded by kb|g.261699.CDS.1107 and kb|g.261699.CDS.1105.
- H+ + 3-Oxooctodecanoyl-ACP + NADPH ⇌ NADP + 3-Hydroxyoctodecanoyl-ACP in the cytosol_0. 3-Hydroxyoctodecanoyl-ACP:NADP+ oxidoreductase (EC 1.1.1.0), encoded by kb|g.261699.CDS.237 or kb|g.261699.CDS.99 or kb|g.261699.CDS.96 or kb|g.261699.CDS.687 or kb|g.261699.CDS.89 or kb|g.261699.CDS.1037 or kb|g.261699.CDS.1033.
- D-glucose-6-phosphate ⇌ D-fructose-6-phosphate in the cytosol_0. D-Glucose-6-phosphate ketol-isomerase (EC 5.3.1.9), encoded by kb|g.261699.CDS.75.
- D-mannose-6-phosphate ⇌ D-fructose-6-phosphate in the cytosol_0. D-Mannose-6-phosphate ketol-isomerase (EC 5.3.1.8), encoded by kb|g.261699.CDS.948 or kb|g.261699.CDS.1042.
- 2-Demethylmenaquinone 8 + Glycolate → Glyoxalate + 2-Demethylmenaquinol 8 in the cytosol_0. Glycolate oxidase, encoded by kb|g.261699.CDS.683 and kb|g.261699.CDS.684 and unknown gene.
- H2O + Glyoxalate + NAD ⇌ 2 H+ + Oxalate + NADH in the cytosol_0. aldehyde dehydrogenase (glyoxylate, NAD), encoded by kb|g.261699.CDS.138 or kb|g.261699.CDS.800 or kb|g.261699.CDS.166.
- Ubiquinone-8 + Glycolate ⇌ Ubiquinol-8 + Glyoxalate in the cytosol_0. Glycolate oxidase, encoded by kb|g.261699.CDS.683 and kb|g.261699.CDS.684 and unknown gene.
- H+ + NADH + 12-methyl-trans-tetra-dec-2-enoyl-ACP → 12-methyl-tetra-decanoyl-ACP + NAD in the cytosol_0. 12-methyl-trans-tetra-dec-2-enoyl-ACP:NAD+ oxidoreductase (A-specific) (EC 1.3.1.0), encoded by kb|g.261699.CDS.90.
- 12-methyl-tetra-decanoyl-ACP + H+ + Malonyl-acyl-carrierprotein- → ACP + CO2 + 14-methyl-3-oxo-hexa-decanoyl-ACP in the cytosol_0. 12-methyl-tetra-decanoyl-ACP:malonyl-[acyl-carrier-protein] C-acyltransferase (decarboxylating) (EC 2.3.1.0), encoded by kb|g.261699.CDS.1107 and kb|g.261699.CDS.1105.
- H+ + 14-methyl-3-oxo-hexa-decanoyl-ACP + NADPH ⇌ 14-methyl-3-hydroxy-hexa-decanoyl-ACP + NADP in the cytosol_0. 14-methyl-3-oxo-hexa-decanoyl-ACP:NADP+ oxidoreductase (EC 1.1.1.0), encoded by kb|g.261699.CDS.237 or kb|g.261699.CDS.99 or kb|g.261699.CDS.96 or kb|g.261699.CDS.687 or kb|g.261699.CDS.89 or kb|g.261699.CDS.1037 or kb|g.261699.CDS.1033.
- Myristoyllipoteichoic acid (n=24), linked, unsubstituted + 24 UDP-N-acetylglucosamine ⇌ 24 UDP + Myristoyllipoteichoic acid (n=24), linked, N-acetyl-D-glucosamine in the cytosol_0. myristoyl-lipoteichoic acid synthesis (n=24), linked, N-acetylglucosamine substituted (EC 2.7.8.-), encoded by kb|g.261699.CDS.866.
- ATP + NH3 + Undecaprenyl-diphospho-N-acetylmuramoyl--N-acetylglucosamine-L-ala-D-glu-meso-2-6-diaminopimeloyl-D-ala-D-ala → H+ + Phosphate + Undecaprenyl-diphospho-N-acetylmuramoyl-(N-acetylglucosamine)-L-alanyl-D-glutaminyl-meso-2,6-diaminopimeloyl-D-alanyl-D-alanine + ADP in the cytosol_0. Undecaprenyl-diphospho-N-acetylmuramoyl-(N-acetylglucosamine)- (EC 6.3.1.2), encoded by kb|g.261699.CDS.437.
- H2O + DKDI → H+ + DKH in the cytosol_0. rxn03931 (EC 3.7.1.-), encoded by kb|g.261699.CDS.139.
- ATP + DKH ⇌ DKHP + ADP in the cytosol_0. ATP:5-dehydro-2-deoxy-D-gluconate 6-phosphotransferase (EC 2.7.1.92), encoded by unknown gene and kb|g.261699.CDS.135.
- → Protein biosynthesis in the cytosol_0. Protein biosynthesis, encoded by kb|g.261699.CDS.317 and unknown genes and (kb|g.261699.CDS.365 or kb|g.261699.CDS.834) and (kb|g.261699.CDS.269 or kb|g.261699.CDS.711) and unknown genes and kb|g.261699.CDS.809 and unknown genes and kb|g.261699.CDS.404 and unknown gene and kb|g.261699.CDS.587 and unknown gene and kb|g.261699.CDS.116 and kb|g.261699.CDS.449 and unknown genes and kb|g.261699.CDS.405 and unknown gene and kb|g.261699.CDS.398 and unknown genes and kb|g.261699.CDS.108 and kb|g.261699.CDS.962 and unknown gene and kb|g.261699.CDS.1013 and kb|g.261699.CDS.109 and unknown genes and kb|g.261699.CDS.407 and kb|g.261699.CDS.1068 and unknown genes and (kb|g.261699.CDS.363 or kb|g.261699.CDS.836) and unknown genes and kb|g.261699.CDS.903 and unknown gene and kb|g.261699.CDS.13 and unknown genes and kb|g.261699.CDS.420 and unknown genes and kb|g.261699.CDS.604 and kb|g.261699.CDS.58 and kb|g.261699.CDS.577 and kb|g.261699.CDS.208 and unknown genes and kb|g.261699.CDS.833 and unknown genes and kb|g.261699.CDS.106 and kb|g.261699.CDS.588.
- 24 UDP-glucose + Anteisoheptadecanoyllipoteichoic acid (n=24), linked, unsubstituted ⇌ Anteisoheptadecanoyllipoteichoic acid (n=24), linked, glucose substituted + 24 UDP in the cytosol_0. anteisoheptadecanoyl-lipoteichoic acid synthesis (n=24), linked, glucose substituted (EC 2.4.1.52), encoded by kb|g.261699.CDS.749.
- 24 UDP-N-acetylglucosamine + Anteisoheptadecanoyllipoteichoic acid (n=24), linked, unsubstituted ⇌ 24 UDP + Anteisoheptadecanoyllipoteichoic acid (n=24), linked, N-acetyl-D-glucosamine in the cytosol_0. anteisoheptadecanoyl-lipoteichoic acid synthesis (n=24), linked, N-acetylglucosamine substituted (EC 2.7.8.-), encoded by kb|g.261699.CDS.866.
- H+ + NADH + trans-Octodec-2-enoyl-ACP → Octodecanoyl-ACP + NAD in the cytosol_0. trans-Octodec-2-enoyl-ACP:NAD+ oxidoreductase (A-specific) (EC 1.3.1.0), encoded by kb|g.261699.CDS.90.
- → DNA replication in the cytosol_0. DNA replication, encoded by (kb|g.261699.CDS.1019 or kb|g.261699.CDS.932) and (kb|g.261699.CDS.1018 or kb|g.261699.CDS.933) and kb|g.261699.CDS.676 and unknown genes and kb|g.261699.CDS.899 and kb|g.261699.CDS.447 and unknown gene and (kb|g.261699.CDS.364 or kb|g.261699.CDS.835) and unknown gene and kb|g.261699.CDS.207 and unknown genes and kb|g.261699.CDS.205 and kb|g.261699.CDS.1014 and kb|g.261699.CDS.590 and kb|g.261699.CDS.464 and kb|g.261699.CDS.1015 and unknown genes and kb|g.261699.CDS.454 and unknown gene.
- H+ + NADH + 13-methyl-trans-tetra-dec-2-enoyl-ACP → 13-methyl-tetra-decanoyl-ACP + NAD in the cytosol_0. 13-methyl-trans-tetra-dec-2-enoyl-ACP:NAD+ oxidoreductase (A-specific) (EC 1.3.1.0), encoded by kb|g.261699.CDS.90.
- 13-methyl-tetra-decanoyl-ACP + H+ + Malonyl-acyl-carrierprotein- → 15-methyl-3-oxo-hexa-decanoyl-ACP + ACP + CO2 in the cytosol_0. 13-methyl-tetra-decanoyl-ACP:malonyl-[acyl-carrier-protein] C-acyltransferase (decarboxylating) (EC 2.3.1.0), encoded by kb|g.261699.CDS.1107 and kb|g.261699.CDS.1105.
- 15-methyl-3-oxo-hexa-decanoyl-ACP + H+ + NADPH ⇌ NADP + 15-methyl-3-hydroxy-hexa-decanoyl-ACP in the cytosol_0. 15-methyl-3-oxo-hexa-decanoyl-ACP:NADP+ oxidoreductase (EC 1.1.1.0), encoded by kb|g.261699.CDS.237 or kb|g.261699.CDS.99 or kb|g.261699.CDS.96 or kb|g.261699.CDS.687 or kb|g.261699.CDS.89 or kb|g.261699.CDS.1037 or kb|g.261699.CDS.1033.
- 1-octadec-11-enoyl-sn-glycerol 3-phosphate + Octadecenoyl-ACP → ACP + 1,2-dioctadec-11-enoyl-sn-glycerol 3-phosphate in the cytosol_0. 1-octadec-7-enoyl-sn-glycerol 3-phosphate O-acyltransferase (n-C18:1) (EC 2.3.1.51), encoded by kb|g.261699.CDS.743 or kb|g.261699.CDS.595.
- 1,2-dioctadec-11-enoyl-sn-glycerol 3-phosphate + CTP ⇌ CDP-1,2-dioctadec-11-enoylglycerol + PPi in the cytosol_0. CDP-diacylglycerol synthetase (n-C18:1) (EC 2.7.7.41), encoded by kb|g.261699.CDS.120.